One subsystem of Serratia_liquefaciens_S45_bc45_testmultiplegenomes (TheMEMOLab/SalmonMicrobialGenomeAtlas_SMGA), a genome-scale metabolic model of Serratia liquefaciens: 3 reactions and 5 genes.
The model file names no subsystems; reactions are grouped by the subsystem or pathway that their identifiers have in BiGG, VMH, KEGG or MetaCyc, so a group may be only a fragment of its pathway.

1. Catechol oxygen 2 3 oxidoreductase decyclizing, EC 1.13.11.2
   O2 + Catechol → H+ + 2hmsa  (cytosol)
   Genes: Serratia_liquefaciens_S45_bc45__testmultiplegenomes.RAST.CDS.1302

2. S 3 Hydroxybutanoyl CoA NADP plus oxidoreductase, EC 1.1.1.157
   H+ + NADPH + Acetoacetyl-CoA → NADP+ + (S)-3-Hydroxybutanoyl-CoA  (cytosol)
   Genes: (Serratia_liquefaciens_S45_bc45__testmultiplegenomes.RAST.CDS.28 or Serratia_liquefaciens_S45_bc45__testmultiplegenomes.RAST.CDS.5355) or Serratia_liquefaciens_S45_bc45__testmultiplegenomes.RAST.CDS.3931

3. 4 Carboxymuconolactone carboxy lyase, EC 4.1.1.44
   H+ + 2c25dho → CO2 + 5-Oxo-4,5-dihydrofuran-2-acetate  (cytosol)
   Genes: Serratia_liquefaciens_S45_bc45__testmultiplegenomes.RAST.CDS.344

Subsystem: Benzoate degradation